One subsystem of Generated by homology with MetaCyc database (JunGeng/Microbiota-D3), a genome-scale metabolic model of Roseburia inulinivorans DSM 16841: 5 reactions and 8 genes.

- alpha-D-glucosamine 6-phosphate + H2O ⇌ ammonium + beta-D-fructofuranose 6-phosphate in the system. glucosamine 6-phosphate isomerase;glucosamine-6-phosphate deaminase (EC 3.5.99.6), encoded by nagB.
- D-glucose-6-phosphate ⇌ beta-D-fructofuranose 6-phosphate in the system. phosphohexose isomerase;phosphoglucose isomerase;glucose-6-phosphate isomerase;Glucose-6-phosphate isomerase;glucose 6-phosphate isomerase (EC 5.3.1.9), encoded by LK408_RS14155 or LK408_RS06155.
- ATP + D-Glucose → ADP + D-glucose-6-phosphate + H+ in the system. glucokinase;alpha-D-glucopyranose 6-kinase;ATP:D-glucose 6-phosphotransferase;hexokinase (EC 2.7.1.1, 2.7.1.2), encoded by LK408_RS06565 or LK408_RS05655.
- N-acetyl-alpha-D-glucosamine 1-phosphate + H+ + UTP → diphosphate + UDP-N-acetyl-alpha-D-glucosamine in the system. UDP-N-acetylglucosamine pyrophosphorylase;N-acetylglucosamine-1-phosphate uridylyltransferase;N-acetylglucosamine-1-phosphate uridyltransferase;UDP-N-acetylglucosamine diphosphorylase (EC 2.7.7.23), encoded by LK408_RS09805 or LK408_RS08955.
- UDP-N-acetyl-alpha-D-glucosamine ⇌ UDP-N-acetyl-alpha-D-galactosamine in the system. UDP-N-acetylglucosamine C4-epimerase;UDP-N-acetylgalactosamine 4-epimerase;UDP-N-acetylglucosamine 4-epimerase;UDP-N-acetylglucosamine 4'-epimerase;UDP-N-acetyl-glucosamine 4-epimerase (EC 5.1.3.7), encoded by galE.

Subsystem: UDP-N-acetyl-D-galactosamine biosynthesis II